A KEGG organism pathway
Organism: Yersinia pseudotuberculosis IP 31758 (serotype O:1b) (Prokaryotes > Bacteria > Enterobacteria > Yersinia)
Projected from a reference pathway through KEGG orthologs, so not all of it need apply to this organism.

Reaction sequence 1:
1. Pyruvate => (S)-2-Acetolactate. (S)-2-Acetolactate + CO2 <=> 2 Pyruvate (R00226, EC 2.2.1.6). Catalysed by acetolactate synthase I/II/III large subunit: ilvB3 (YpsIP31758_0154), ilvB2 (YpsIP31758_1839), ilvB1 (YpsIP31758_3401); acetolactate synthase I/III small subunit: YpsIP31758_1838, ilvN (YpsIP31758_3400); acetolactate synthase II small subunit: ilvM (YpsIP31758_0155).
2. (S)-2-Acetolactate <=> 3-Hydroxy-3-methyl-2-oxobutanoic acid (R05071, EC 1.1.1.86). Catalysed by ketol-acid reductoisomerase: ilvC (YpsIP31758_0163).
3. 3-Hydroxy-3-methyl-2-oxobutanoic acid => (R)-2,3-Dihydroxy-3-methylbutanoate. (R)-2,3-Dihydroxy-3-methylbutanoate + NADP+ <=> 3-Hydroxy-3-methyl-2-oxobutanoic acid + NADPH + H+ (R04440, EC 1.1.1.86). Catalysed by ketol-acid reductoisomerase: ilvC.
  Alternative to steps 2-3: (S)-2-Acetolactate => (R)-2,3-Dihydroxy-3-methylbutanoate. (R)-2,3-Dihydroxy-3-methylbutanoate + NADP+ <=> (S)-2-Acetolactate + NADPH + H+ (R04439, EC 1.1.1.86). Catalysed by ketol-acid reductoisomerase: ilvC.
4. (R)-2,3-Dihydroxy-3-methylbutanoate => 3-Methyl-2-oxobutanoic acid. (R)-2,3-Dihydroxy-3-methylbutanoate <=> 3-Methyl-2-oxobutanoic acid + H2O (R04441, EC 4.2.1.9). Catalysed by dihydroxy-acid dehydratase: ilvD (YpsIP31758_0157).
5. 3-Methyl-2-oxobutanoic acid <=> L-Valine. L-Valine + 2-Oxoglutarate <=> 3-Methyl-2-oxobutanoic acid + L-Glutamate (R01214, EC 2.6.1.42). Catalysed by branched-chain amino acid aminotransferase: ilvE (YpsIP31758_0156).
6. New starting compound: 2-Oxobutanoate => (S)-2-Aceto-2-hydroxybutanoate. Pyruvate + 2-Oxobutanoate <=> (S)-2-Aceto-2-hydroxybutanoate + CO2 (R08648, EC 2.2.1.6). Catalysed by acetolactate synthase I/II/III large subunit: ilvB3, ilvB2, ilvB1; acetolactate synthase I/III small subunit: YpsIP31758_1838, ilvN; acetolactate synthase II small subunit: ilvM.
7. (S)-2-Aceto-2-hydroxybutanoate <=> (R)-3-Hydroxy-3-methyl-2-oxopentanoate (R05069, EC 1.1.1.86). Catalysed by ketol-acid reductoisomerase: ilvC.
8. (R)-3-Hydroxy-3-methyl-2-oxopentanoate => (R)-2,3-Dihydroxy-3-methylpentanoate. (R)-2,3-Dihydroxy-3-methylpentanoate + NADP+ <=> (R)-3-Hydroxy-3-methyl-2-oxopentanoate + NADPH + H+ (R05068, EC 1.1.1.86). Catalysed by ketol-acid reductoisomerase: ilvC.
9. (R)-2,3-Dihydroxy-3-methylpentanoate => (S)-3-Methyl-2-oxopentanoic acid. (R)-2,3-Dihydroxy-3-methylpentanoate <=> (S)-3-Methyl-2-oxopentanoic acid + H2O (R05070, EC 4.2.1.9). Catalysed by dihydroxy-acid dehydratase: ilvD.
10. (S)-3-Methyl-2-oxopentanoic acid <=> L-Isoleucine. L-Isoleucine + 2-Oxoglutarate <=> (S)-3-Methyl-2-oxopentanoic acid + L-Glutamate (R02199, EC 2.6.1.42). Catalysed by branched-chain amino acid aminotransferase: ilvE.

Reaction sequence 2:
1. L-Aspartate => 4-Phospho-L-aspartate. ATP + L-Aspartate <=> ADP + 4-Phospho-L-aspartate (R00480, EC 2.7.2.4). Catalysed by aspartate kinase: YpsIP31758_0301; bifunctional aspartokinase / homoserine dehydrogenase 1: thrA (YpsIP31758_3476); bifunctional aspartokinase / homoserine dehydrogenase 2: metL (YpsIP31758_0122).
2. 4-Phospho-L-aspartate => L-Aspartate 4-semialdehyde. L-Aspartate 4-semialdehyde + Orthophosphate + NADP+ <=> 4-Phospho-L-aspartate + NADPH + H+ (R02291, EC 1.2.1.11). Catalysed by aspartate-semialdehyde dehydrogenase: asd (YpsIP31758_4013).
3. L-Aspartate 4-semialdehyde => (2S,4S)-4-Hydroxy-2,3,4,5-tetrahydrodipicolinate. L-Aspartate 4-semialdehyde + Pyruvate <=> (2S,4S)-4-Hydroxy-2,3,4,5-tetrahydrodipicolinate + H2O (R10147, EC 4.3.3.7). Catalysed by 4-hydroxy-tetrahydrodipicolinate synthase: dapA (YpsIP31758_1247).
4. (2S,4S)-4-Hydroxy-2,3,4,5-tetrahydrodipicolinate => 2,3,4,5-Tetrahydrodipicolinate. 2,3,4,5-Tetrahydrodipicolinate + NAD+ + H2O <=> (2S,4S)-4-Hydroxy-2,3,4,5-tetrahydrodipicolinate + NADH + H+ (R04198, EC 1.17.1.8). Catalysed by 4-hydroxy-tetrahydrodipicolinate reductase: dapB (YpsIP31758_3455). Alternatively: 2,3,4,5-Tetrahydrodipicolinate + NADP+ + H2O <=> (2S,4S)-4-Hydroxy-2,3,4,5-tetrahydrodipicolinate + NADPH + H+ (R04199, EC 1.17.1.8). Catalysed by 4-hydroxy-tetrahydrodipicolinate reductase: dapB.
5. 2,3,4,5-Tetrahydrodipicolinate => N-Succinyl-2-L-amino-6-oxoheptanedioate. Succinyl-CoA + 2,3,4,5-Tetrahydrodipicolinate + H2O <=> CoA + N-Succinyl-2-L-amino-6-oxoheptanedioate (R04365, EC 2.3.1.117). Catalysed by 2,3,4,5-tetrahydropyridine-2,6-dicarboxylate N-succinyltransferase: dapD (YpsIP31758_1010).
6. N-Succinyl-2-L-amino-6-oxoheptanedioate => N-Succinyl-LL-2,6-diaminoheptanedioate. N-Succinyl-LL-2,6-diaminoheptanedioate + 2-Oxoglutarate <=> N-Succinyl-2-L-amino-6-oxoheptanedioate + L-Glutamate (R04475, EC 2.6.1.17). Catalysed by acetylornithine/N-succinyldiaminopimelate aminotransferase: argD (YpsIP31758_3947).
7. N-Succinyl-LL-2,6-diaminoheptanedioate => LL-2,6-Diaminoheptanedioate. N-Succinyl-LL-2,6-diaminoheptanedioate + H2O <=> Succinate + LL-2,6-Diaminoheptanedioate (R02734, EC 3.5.1.18). Catalysed by succinyl-diaminopimelate desuccinylase: dapE (YpsIP31758_1255).
8. LL-2,6-Diaminoheptanedioate <=> meso-2,6-Diaminoheptanedioate (R02735, EC 5.1.1.7). Catalysed by diaminopimelate epimerase: dapF (YpsIP31758_0205).
9. meso-2,6-Diaminoheptanedioate => L-Lysine. meso-2,6-Diaminoheptanedioate <=> L-Lysine + CO2 (R00451, EC 4.1.1.20). Catalysed by diaminopimelate decarboxylase: lysA (YpsIP31758_0973).

Reaction sequence 3 (genes listed for only part of it):
1. L-Aspartate => 4-Phospho-L-aspartate. Reaction R00480 (YpsIP31758_0301, thrA, metL), as in step 1 of reaction sequence 2.
2. 4-Phospho-L-aspartate => L-Aspartate 4-semialdehyde. Reaction R02291 (asd), as in step 2 of reaction sequence 2.
3. L-Aspartate 4-semialdehyde => L-Homoserine. L-Homoserine + NAD+ <=> L-Aspartate 4-semialdehyde + NADH + H+ (R01773, EC 1.1.1.3). Catalysed by bifunctional aspartokinase / homoserine dehydrogenase 1: thrA; bifunctional aspartokinase / homoserine dehydrogenase 2: metL. Alternatively: L-Homoserine + NADP+ <=> L-Aspartate 4-semialdehyde + NADPH + H+ (R01775, EC 1.1.1.3). Catalysed by bifunctional aspartokinase / homoserine dehydrogenase 1: thrA; bifunctional aspartokinase / homoserine dehydrogenase 2: metL.
4. L-Homoserine => O-Succinyl-L-homoserine. Succinyl-CoA + L-Homoserine <=> CoA + O-Succinyl-L-homoserine (R01777, EC 2.3.1.46). Catalysed by homoserine O-succinyltransferase/O-acetyltransferase: metA (YpsIP31758_0292).
5. O-Succinyl-L-homoserine => L-Cystathionine. O-Succinyl-L-homoserine + L-Cysteine <=> L-Cystathionine + Succinate (R03260, EC 2.5.1.48). Catalysed by cystathionine gamma-synthase: metB (YpsIP31758_0121).
6. From the product of step 3: L-Homoserine => O-Phospho-L-homoserine. ATP + L-Homoserine <=> ADP + O-Phospho-L-homoserine (R01771, EC 2.7.1.39). Catalysed by homoserine kinase: thrB (YpsIP31758_3475).
7. O-Phospho-L-homoserine => L-Cystathionine. Reaction R13363. No gene is listed for this step.
8. L-Cystathionine => L-Homocysteine. L-Cystathionine + H2O <=> L-Homocysteine + Ammonia + Pyruvate (R01286, EC 4.4.1.13). Catalysed by cysteine-S-conjugate beta-lyase: metC1 (YpsIP31758_0590), metC2 (YpsIP31758_3806); cysteine-S-conjugate beta-lyase: YpsIP31758_1307, YpsIP31758_1857.
9. L-Homocysteine => L-Methionine. 5-Methyltetrahydrofolate + L-Homocysteine <=> Tetrahydrofolate + L-Methionine (R00946, EC 2.1.1.13). Catalysed by 5-methyltetrahydrofolate--homocysteine methyltransferase: metH (YpsIP31758_0298). Alternatively: 5-Methyltetrahydropteroyltri-L-glutamate + L-Homocysteine <=> Tetrahydropteroyltri-L-glutamate + L-Methionine (R04405, EC 2.1.1.14). Catalysed by 5-methyltetrahydropteroyltriglutamate--homocysteine methyltransferase: metE (YpsIP31758_0264).

Reaction sequence 4:
1. 5-Phospho-alpha-D-ribose 1-diphosphate => 1-(5-Phospho-D-ribosyl)-ATP. 1-(5-Phospho-D-ribosyl)-ATP + Diphosphate <=> ATP + 5-Phospho-alpha-D-ribose 1-diphosphate (R01071, EC 2.4.2.17). Catalysed by ATP phosphoribosyltransferase: hisG (YpsIP31758_2428).
2. 1-(5-Phospho-D-ribosyl)-ATP => Phosphoribosyl-AMP. 1-(5-Phospho-D-ribosyl)-ATP + H2O <=> Phosphoribosyl-AMP + Diphosphate (R04035, EC 3.6.1.31). Catalysed by phosphoribosyl-AMP cyclohydrolase / phosphoribosyl-ATP pyrophosphohydrolase: hisI (YpsIP31758_2435).
3. Phosphoribosyl-AMP => 5-(5-Phospho-D-ribosylaminoformimino)-1-(5-phosphoribosyl)-imidazole-4-carboxamide. Phosphoribosyl-AMP + H2O <=> 5-(5-Phospho-D-ribosylaminoformimino)-1-(5-phosphoribosyl)-imidazole-4-carboxamide (R04037, EC 3.5.4.19). Catalysed by phosphoribosyl-AMP cyclohydrolase / phosphoribosyl-ATP pyrophosphohydrolase: hisI.
4. 5-(5-Phospho-D-ribosylaminoformimino)-1-(5-phosphoribosyl)-imidazole-4-carboxamide <=> N-(5'-Phospho-D-1'-ribulosylformimino)-5-amino-1-(5''-phospho-D-ribosyl)-4-imidazolecarboxamide (R04640, EC 5.3.1.16). Catalysed by phosphoribosylformimino-5-aminoimidazole carboxamide ribotide isomerase: hisA (YpsIP31758_2433).
5. N-(5'-Phospho-D-1'-ribulosylformimino)-5-amino-1-(5''-phospho-D-ribosyl)-4-imidazolecarboxamide => D-erythro-1-(Imidazol-4-yl)glycerol 3-phosphate. N-(5'-Phospho-D-1'-ribulosylformimino)-5-amino-1-(5''-phospho-D-ribosyl)-4-imidazolecarboxamide + L-Glutamine <=> D-erythro-1-(Imidazol-4-yl)glycerol 3-phosphate + 1-(5'-Phosphoribosyl)-5-amino-4-imidazolecarboxamide + L-Glutamate (R04558, EC 4.3.2.10). Catalysed by imidazole glycerol-phosphate synthase subunit HisF: hisF (YpsIP31758_2434); imidazole glycerol-phosphate synthase subunit HisH: hisH (YpsIP31758_2432).
6. D-erythro-1-(Imidazol-4-yl)glycerol 3-phosphate => 3-(Imidazol-4-yl)-2-oxopropyl phosphate. D-erythro-1-(Imidazol-4-yl)glycerol 3-phosphate <=> 3-(Imidazol-4-yl)-2-oxopropyl phosphate + H2O (R03457, EC 4.2.1.19). Catalysed by imidazoleglycerol-phosphate dehydratase / histidinol-phosphatase: hisB (YpsIP31758_2431).
7. 3-(Imidazol-4-yl)-2-oxopropyl phosphate => L-Histidinol phosphate. L-Histidinol phosphate + 2-Oxoglutarate <=> 3-(Imidazol-4-yl)-2-oxopropyl phosphate + L-Glutamate (R03243, EC 2.6.1.9). Catalysed by histidinol-phosphate aminotransferase: hisC (YpsIP31758_2430).
8. L-Histidinol phosphate => L-Histidinol. L-Histidinol phosphate + H2O <=> L-Histidinol + Orthophosphate (R03013, EC 3.1.3.15). Catalysed by imidazoleglycerol-phosphate dehydratase / histidinol-phosphatase: hisB; histidinol-phosphatase: YpsIP31758_2664.
9. L-Histidinol => L-Histidinal. L-Histidinol + NAD+ <=> L-Histidinal + NADH + H+ (R03012, EC 1.1.1.23). Catalysed by histidinol dehydrogenase: hisD (YpsIP31758_2429).
10. L-Histidinal => L-Histidine. L-Histidinal + H2O + NAD+ <=> L-Histidine + NADH + H+ (R01163, EC 1.1.1.23). Catalysed by histidinol dehydrogenase: hisD.

Reaction sequence 5:
1. Phosphoenolpyruvate + D-Erythrose 4-phosphate => 2-Dehydro-3-deoxy-D-arabino-heptonate 7-phosphate. Phosphoenolpyruvate + D-Erythrose 4-phosphate + H2O <=> 2-Dehydro-3-deoxy-D-arabino-heptonate 7-phosphate + Orthophosphate (R01826, EC 2.5.1.54). Catalysed by 3-deoxy-7-phosphoheptulonate synthase: aroH (YpsIP31758_1735), YpsIP31758_2862, aroF (YpsIP31758_3220).
2. 2-Dehydro-3-deoxy-D-arabino-heptonate 7-phosphate => 3-Dehydroquinate. 2-Dehydro-3-deoxy-D-arabino-heptonate 7-phosphate <=> 3-Dehydroquinate + Orthophosphate (R03083, EC 4.2.3.4). Catalysed by 3-dehydroquinate synthase: aroB (YpsIP31758_3965).
3. 3-Dehydroquinate => 3-Dehydroshikimate. 3-Dehydroquinate <=> 3-Dehydroshikimate + H2O (R03084, EC 4.2.1.10). Catalysed by 3-dehydroquinate dehydratase II: aroQ (YpsIP31758_0393).
4. 3-Dehydroshikimate => Shikimate. Shikimate + NADP+ <=> 3-Dehydroshikimate + NADPH + H+ (R02413, EC 1.1.1.25). Catalysed by shikimate dehydrogenase: YpsIP31758_1587, aroE (YpsIP31758_3877).
5. Shikimate => Shikimate 3-phosphate. ATP + Shikimate <=> ADP + Shikimate 3-phosphate (R02412, EC 2.7.1.71). Catalysed by shikimate kinase: aroL (YpsIP31758_3143), aroK (YpsIP31758_3966).
6. Shikimate 3-phosphate => 5-O-(1-Carboxyvinyl)-3-phosphoshikimate. Phosphoenolpyruvate + Shikimate 3-phosphate <=> Orthophosphate + 5-O-(1-Carboxyvinyl)-3-phosphoshikimate (R03460, EC 2.5.1.19). Catalysed by 3-phosphoshikimate 1-carboxyvinyltransferase: aroA (YpsIP31758_2582).
7. 5-O-(1-Carboxyvinyl)-3-phosphoshikimate => Chorismate. 5-O-(1-Carboxyvinyl)-3-phosphoshikimate <=> Chorismate + Orthophosphate (R01714, EC 4.2.3.5). Catalysed by chorismate synthase: aroC (YpsIP31758_1405).

Reaction sequence 6:
1. Chorismate => Anthranilate. Chorismate + Ammonia <=> Anthranilate + Pyruvate + H2O (R00985, EC 4.1.3.27). Catalysed by anthranilate synthase component I: trpE (YpsIP31758_1932); anthranilate synthase component II: trpG (YpsIP31758_1933). Alternatively: Chorismate + L-Glutamine <=> Anthranilate + Pyruvate + L-Glutamate (R00986, EC 4.1.3.27). Catalysed by anthranilate synthase component I: trpE; anthranilate synthase component II: trpG.
2. Anthranilate => N-(5-Phospho-D-ribosyl)anthranilate. N-(5-Phospho-D-ribosyl)anthranilate + Diphosphate <=> Anthranilate + 5-Phospho-alpha-D-ribose 1-diphosphate (R01073, EC 2.4.2.18). Catalysed by anthranilate phosphoribosyltransferase: trpD (YpsIP31758_1934).
3. N-(5-Phospho-D-ribosyl)anthranilate <=> 1-(2-Carboxyphenylamino)-1-deoxy-D-ribulose 5-phosphate (R03509, EC 5.3.1.24). Catalysed by indole-3-glycerol phosphate synthase / phosphoribosylanthranilate isomerase: trpC (YpsIP31758_1935).
4. 1-(2-Carboxyphenylamino)-1-deoxy-D-ribulose 5-phosphate => Indoleglycerol phosphate. 1-(2-Carboxyphenylamino)-1-deoxy-D-ribulose 5-phosphate <=> Indoleglycerol phosphate + CO2 + H2O (R03508, EC 4.1.1.48). Catalysed by indole-3-glycerol phosphate synthase / phosphoribosylanthranilate isomerase: trpC.
5. Indoleglycerol phosphate => L-Tryptophan. L-Serine + Indoleglycerol phosphate <=> L-Tryptophan + D-Glyceraldehyde 3-phosphate + H2O (R02722, EC 4.2.1.20). Catalysed by tryptophan synthase alpha chain: trpA (YpsIP31758_1937); tryptophan synthase beta chain: trpB (YpsIP31758_1936).

Reaction sequence 7:
1. Glycerone phosphate <=> D-Glyceraldehyde 3-phosphate. D-Glyceraldehyde 3-phosphate <=> Glycerone phosphate (R01015, EC 5.3.1.1). Catalysed by triosephosphate isomerase (TIM): tpiA (YpsIP31758_0096).
2. D-Glyceraldehyde 3-phosphate <=> 3-Phospho-D-glyceroyl phosphate. D-Glyceraldehyde 3-phosphate + Orthophosphate + NAD+ <=> 3-Phospho-D-glyceroyl phosphate + NADH + H+ (R01061, EC 1.2.1.12). Catalysed by glyceraldehyde 3-phosphate dehydrogenase (phosphorylating): gapA (YpsIP31758_1987).
3. 3-Phospho-D-glyceroyl phosphate <=> 3-Phospho-D-glycerate. ATP + 3-Phospho-D-glycerate <=> ADP + 3-Phospho-D-glyceroyl phosphate (R01512, EC 2.7.2.3). Catalysed by phosphoglycerate kinase: pgk (YpsIP31758_0849).
4. 3-Phospho-D-glycerate <=> 2-Phospho-D-glycerate. 2-Phospho-D-glycerate <=> 3-Phospho-D-glycerate (R01518, EC 5.4.2.11, 5.4.2.12). Catalysed by 2,3-bisphosphoglycerate-dependent phosphoglycerate mutase: gpmA (YpsIP31758_2861); 2,3-bisphosphoglycerate-independent phosphoglycerate mutase: gpmI (YpsIP31758_0075); 2,3-bisphosphoglycerate-dependent phosphoglycerate mutase: YpsIP31758_3480.
5. 2-Phospho-D-glycerate <=> Phosphoenolpyruvate. 2-Phospho-D-glycerate <=> Phosphoenolpyruvate + H2O (R00658, EC 4.2.1.11). Catalysed by enolase 1/2/3: eno (YpsIP31758_3316).
6. Phosphoenolpyruvate => Pyruvate. ATP + Pyruvate <=> ADP + Phosphoenolpyruvate (R00200, EC 2.7.1.40). Catalysed by pyruvate kinase: pykF (YpsIP31758_1749), pykA (YpsIP31758_2024).

Reaction sequence 8:
1. L-Glutamate => N-Acetyl-L-glutamate. Acetyl-CoA + L-Glutamate <=> CoA + N-Acetyl-L-glutamate (R00259, EC 2.3.1.1). Catalysed by amino-acid N-acetyltransferase: argA (YpsIP31758_0993).
2. N-Acetyl-L-glutamate => N-Acetyl-L-glutamate 5-phosphate. ATP + N-Acetyl-L-glutamate <=> ADP + N-Acetyl-L-glutamate 5-phosphate (R02649, EC 2.7.2.8). Catalysed by acetylglutamate kinase: argB (YpsIP31758_0128).
3. N-Acetyl-L-glutamate 5-phosphate => N-Acetyl-L-glutamate 5-semialdehyde. N-Acetyl-L-glutamate 5-semialdehyde + Orthophosphate + NADP+ <=> N-Acetyl-L-glutamate 5-phosphate + NADPH + H+ (R03443, EC 1.2.1.38). Catalysed by N-acetyl-gamma-glutamyl-phosphate reductase: argC (YpsIP31758_0127).
4. N-Acetyl-L-glutamate 5-semialdehyde => N-Acetylornithine. N-Acetylornithine + 2-Oxoglutarate <=> N-Acetyl-L-glutamate 5-semialdehyde + L-Glutamate (R02283, EC 2.6.1.11). Catalysed by acetylornithine/N-succinyldiaminopimelate aminotransferase: argD.
5. N-Acetylornithine => L-Ornithine. N-Acetylornithine + H2O <=> Acetate + L-Ornithine (R00669, EC 3.5.1.16). Catalysed by acetylornithine deacetylase: argE (YpsIP31758_0126).

Reaction sequence 9:
1. D-Fructose 6-phosphate + D-Glyceraldehyde 3-phosphate <=> D-Erythrose 4-phosphate + D-Xylulose 5-phosphate (R01067, EC 2.2.1.1). Catalysed by transketolase: tkt (YpsIP31758_0847), YpsIP31758_3248, YpsIP31758_3249.
2. D-Erythrose 4-phosphate + D-Fructose 6-phosphate <=> Sedoheptulose 7-phosphate + D-Glyceraldehyde 3-phosphate. Sedoheptulose 7-phosphate + D-Glyceraldehyde 3-phosphate <=> D-Erythrose 4-phosphate + D-Fructose 6-phosphate (R08575, EC 2.2.1.2). Catalysed by transaldolase: tal (YpsIP31758_3472).
3. Sedoheptulose 7-phosphate + D-Glyceraldehyde 3-phosphate <=> D-Ribose 5-phosphate + D-Xylulose 5-phosphate (R01641, EC 2.2.1.1). Catalysed by transketolase: tkt, YpsIP31758_3248, YpsIP31758_3249.
4. D-Xylulose 5-phosphate <=> D-Ribulose 5-phosphate. D-Ribulose 5-phosphate <=> D-Xylulose 5-phosphate (R01529, EC 5.1.3.1). Catalysed by ribulose-phosphate 3-epimerase: rpe (YpsIP31758_3962).
5. D-Ribulose 5-phosphate <=> D-Ribose 5-phosphate. D-Ribose 5-phosphate <=> D-Ribulose 5-phosphate (R01056, EC 5.3.1.6). Catalysed by ribose 5-phosphate isomerase A: rpiA2 (YpsIP31758_0855), rpiA1 (YpsIP31758_2690); ribose 5-phosphate isomerase B: rpiB (YpsIP31758_3289).

Reaction sequence 10:
1. 3-Phospho-D-glycerate <=> 3-Phosphonooxypyruvate. 3-Phospho-D-glycerate + NAD+ <=> 3-Phosphonooxypyruvate + NADH + H+ (R01513, EC 1.1.1.95). Catalysed by D-3-phosphoglycerate dehydrogenase / 2-oxoglutarate reductase: serA (YpsIP31758_0856), YpsIP31758_2694.
2. 3-Phosphonooxypyruvate <=> O-Phospho-L-serine. O-Phospho-L-serine + 2-Oxoglutarate <=> 3-Phosphonooxypyruvate + L-Glutamate (R04173, EC 2.6.1.52). Catalysed by phosphoserine aminotransferase: serC (YpsIP31758_2583).
3. O-Phospho-L-serine => L-Serine. O-Phospho-L-serine + H2O <=> L-Serine + Orthophosphate (R00582, EC 3.1.3.3). Catalysed by phosphoserine phosphatase: serB (YpsIP31758_3493).

Reaction sequence 11:
1. Chorismate <=> Prephenate (R01715, EC 5.4.99.5). Catalysed by chorismate mutase: YpsIP31758_2624; chorismate mutase / prephenate dehydratase: pheA (YpsIP31758_3218); chorismate mutase / prephenate dehydrogenase: tyrA (YpsIP31758_3219).
2. Prephenate => Phenylpyruvate. Prephenate <=> Phenylpyruvate + H2O + CO2 (R01373, EC 4.2.1.51, 4.2.1.91). Catalysed by cyclohexadienyl dehydratase: YpsIP31758_3279; chorismate mutase / prephenate dehydratase: pheA.
3. Phenylpyruvate => L-Phenylalanine. L-Phenylalanine + 2-Oxoglutarate <=> Phenylpyruvate + L-Glutamate (R00694, EC 2.6.1.1, 2.6.1.57, 2.6.1.9). Catalysed by aspartate aminotransferase: YpsIP31758_2560; histidinol-phosphate aminotransferase: hisC; aromatic-amino-acid transaminase: tyrB (YpsIP31758_3763).

Reaction sequence 12:
1. Chorismate => Prephenate. Reaction R01715 (YpsIP31758_2624, pheA, tyrA), as in step 1 of reaction sequence 11.
2. Prephenate => 3-(4-Hydroxyphenyl)pyruvate. Prephenate + NAD+ <=> 3-(4-Hydroxyphenyl)pyruvate + CO2 + NADH + H+ (R01728, EC 1.3.1.12). Catalysed by chorismate mutase / prephenate dehydrogenase: tyrA.
3. 3-(4-Hydroxyphenyl)pyruvate => L-Tyrosine. L-Tyrosine + 2-Oxoglutarate <=> 3-(4-Hydroxyphenyl)pyruvate + L-Glutamate (R00734, EC 2.6.1.1, 2.6.1.57, 2.6.1.9). Catalysed by aspartate aminotransferase: YpsIP31758_2560; histidinol-phosphate aminotransferase: hisC; aromatic-amino-acid transaminase: tyrB.

Reaction sequence 13:
1. Oxaloacetate + Acetyl-CoA => Citrate. Citrate + CoA <=> Acetyl-CoA + H2O + Oxaloacetate (R00351, EC 2.3.3.1). Catalysed by citrate synthase: gltA (YpsIP31758_2886).
2. Citrate => Isocitrate. Citrate <=> cis-Aconitate + H2O (R01325, EC 4.2.1.3). Catalysed by aconitate hydratase 2 / 2-methylisocitrate dehydratase: acnB (YpsIP31758_3359); aconitate hydratase A / 2-methylisocitrate dehydratase: acnA (YpsIP31758_1920). Then: Isocitrate <=> cis-Aconitate + H2O (R01900, EC 4.2.1.3). Catalysed by aconitate hydratase 2 / 2-methylisocitrate dehydratase: acnB; aconitate hydratase A / 2-methylisocitrate dehydratase: acnA. Alternatively: Citrate <=> Isocitrate (R01324, EC 4.2.1.3). Catalysed by aconitate hydratase 2 / 2-methylisocitrate dehydratase: acnB; aconitate hydratase A / 2-methylisocitrate dehydratase: acnA.
3. Isocitrate => 2-Oxoglutarate. Isocitrate + NADP+ <=> Oxalosuccinate + NADPH + H+ (R01899, EC 1.1.1.42). Catalysed by isocitrate dehydrogenase: icd (YpsIP31758_1615). Then: Oxalosuccinate <=> 2-Oxoglutarate + CO2 (R00268, EC 1.1.1.42). Catalysed by isocitrate dehydrogenase: icd. Alternatively: Isocitrate + NADP+ <=> 2-Oxoglutarate + CO2 + NADPH + H+ (R00267, EC 1.1.1.42). Catalysed by isocitrate dehydrogenase: icd.

Reaction sequence 14:
1. L-Glutamate => L-Glutamyl 5-phosphate. ATP + L-Glutamate <=> ADP + L-Glutamyl 5-phosphate (R00239, EC 2.7.2.11). Catalysed by glutamate 5-kinase: proB (YpsIP31758_3150).
2. L-Glutamyl 5-phosphate => L-Glutamate 5-semialdehyde. L-Glutamate 5-semialdehyde + Orthophosphate + NADP+ <=> L-Glutamyl 5-phosphate + NADPH + H+ (R03313, EC 1.2.1.41). Catalysed by glutamate-5-semialdehyde dehydrogenase: proA (YpsIP31758_3149).
3. L-Glutamate 5-semialdehyde => (S)-1-Pyrroline-5-carboxylate. L-Glutamate 5-semialdehyde <=> (S)-1-Pyrroline-5-carboxylate + H2O (R03314). Non-enzymatic.
4. (S)-1-Pyrroline-5-carboxylate => L-Proline. L-Proline + NADP+ <=> (S)-1-Pyrroline-5-carboxylate + NADPH + H+ (R01251, EC 1.5.1.2). Catalysed by pyrroline-5-carboxylate reductase: proC (YpsIP31758_0829).

Reaction sequence 15:
1. Carbamoyl phosphate + L-Ornithine => L-Citrulline. Carbamoyl phosphate + L-Ornithine <=> Orthophosphate + L-Citrulline (R01398, EC 2.1.3.3). Catalysed by ornithine carbamoyltransferase: argF (YpsIP31758_3549).
2. L-Citrulline + L-Aspartate => N-(L-Arginino)succinate. ATP + L-Citrulline + L-Aspartate <=> AMP + Diphosphate + N-(L-Arginino)succinate (R01954, EC 6.3.4.5). Catalysed by argininosuccinate synthase: argG (YpsIP31758_2408).
3. N-(L-Arginino)succinate => L-Arginine + Fumarate. N-(L-Arginino)succinate <=> Fumarate + L-Arginine (R01086, EC 4.3.2.1). Catalysed by argininosuccinate lyase: argH (YpsIP31758_0129).

Reaction sequence 16:
1. L-Serine => O-Acetyl-L-serine. L-Serine + Acetyl-CoA <=> O-Acetyl-L-serine + CoA (R00586, EC 2.3.1.30). Catalysed by serine O-acetyltransferase: cysE (YpsIP31758_0080).
2. O-Acetyl-L-serine + Hydrogen sulfide => L-Cysteine. O-Acetyl-L-serine + Hydrogen sulfide <=> L-Cysteine + Acetate (R00897, EC 2.5.1.47). Catalysed by cysteine synthase: cysK (YpsIP31758_1318), YpsIP31758_4087.

Reaction sequence 17 (genes listed for only part of it):
1. Pyruvate => (R)-2-Methylmalate. Reaction R07399. No gene is listed for this step.
2. (R)-2-Methylmalate => 2-Methylmaleate. (R)-2-Methylmalate <=> 2-Methylmaleate + H2O (R03896, EC 4.2.1.35). Catalysed by 3-isopropylmalate/(R)-2-methylmalate dehydratase large subunit: leuC (YpsIP31758_3407); 3-isopropylmalate/(R)-2-methylmalate dehydratase small subunit: leuD (YpsIP31758_3408).
3. 2-Methylmaleate => D-erythro-3-Methylmalate. 2-Methylmaleate + H2O <=> D-erythro-3-Methylmalate (R03898, EC 4.2.1.35). Catalysed by 3-isopropylmalate/(R)-2-methylmalate dehydratase large subunit: leuC; 3-isopropylmalate/(R)-2-methylmalate dehydratase small subunit: leuD.
4. D-erythro-3-Methylmalate => 2-Oxobutanoate. 2-Oxobutanoate + CO2 + NADH + H+ <=> D-erythro-3-Methylmalate + NAD+ (R00994, EC 1.1.1.85). Catalysed by 3-isopropylmalate dehydrogenase: leuB (YpsIP31758_3406).

Reaction sequence 18 (genes listed for only part of it):
1. L-Methionine => S-Adenosyl-L-methionine. Orthophosphate + Diphosphate + S-Adenosyl-L-methionine <=> ATP + L-Methionine + H2O (R00177, EC 2.5.1.6). Catalysed by S-adenosylmethionine synthetase: metK (YpsIP31758_0841).
2. S-Adenosyl-L-methionine => S-Adenosyl-L-homocysteine. Reaction R10404. No gene is listed for this step.
3. S-Adenosyl-L-homocysteine => S-Ribosyl-L-homocysteine. S-Adenosyl-L-homocysteine + H2O <=> S-Ribosyl-L-homocysteine + Adenine (R00194, EC 3.2.2.9). Catalysed by adenosylhomocysteine nucleosidase: mtnN (YpsIP31758_3325).
4. S-Ribosyl-L-homocysteine => L-Homocysteine. S-Ribosyl-L-homocysteine <=> (S)-4,5-Dihydroxypentane-2,3-dione + L-Homocysteine (R01291, EC 4.4.1.21). Catalysed by S-ribosylhomocysteine lyase: luxS (YpsIP31758_3233).
5. L-Homocysteine => L-Cystathionine. Reaction R10305. No gene is listed for this step.
6. L-Cystathionine => L-Cysteine. Reaction R01001. No gene is listed for this step.

Reaction sequence 19 (genes listed for only part of it):
1. D-Ribulose 5-phosphate + Formaldehyde <=> D-arabino-Hex-3-ulose 6-phosphate. Reaction R05338. No gene is listed for this step.
2. D-arabino-Hex-3-ulose 6-phosphate <=> D-Fructose 6-phosphate. Reaction R05339. No gene is listed for this step.
3. D-Fructose 6-phosphate <=> D-Fructose 1,6-bisphosphate. ATP + D-Fructose 6-phosphate <=> ADP + D-Fructose 1,6-bisphosphate (R00756, EC 2.7.1.11). Catalysed by 6-phosphofructokinase 1: pfkA (YpsIP31758_0089).
4. D-Fructose 1,6-bisphosphate <=> D-Glyceraldehyde 3-phosphate. D-Fructose 1,6-bisphosphate <=> Glycerone phosphate + D-Glyceraldehyde 3-phosphate (R01068, EC 4.1.2.13). Catalysed by fructose-bisphosphate aldolase, class II: fbaA (YpsIP31758_0850), YpsIP31758_4026.

Further reactions:
  N-Acetyl-L-citrulline => L-Citrulline. N-Acetyl-L-citrulline + H2O <=> Acetate + L-Citrulline (R09107, EC 3.5.1.16). Catalysed by acetylornithine deacetylase: argE.
  L-Threonine => 2-Oxobutanoate. L-Threonine <=> 2-Oxobutanoate + Ammonia (R00996, EC 4.3.1.19). Catalysed by threonine dehydratase: ilvA (YpsIP31758_0158), YpsIP31758_4146.
  O-Phospho-L-homoserine => L-Threonine. O-Phospho-L-homoserine + H2O <=> L-Threonine + Orthophosphate (R01466, EC 4.2.3.1). Catalysed by threonine synthase: thrC (YpsIP31758_3474).
  Prephenate => L-Arogenate. Oxaloacetate + L-Arogenate <=> L-Aspartate + Prephenate (R01731, EC 2.6.1.57). Catalysed by aromatic-amino-acid transaminase: tyrB.
  L-Arogenate => L-Phenylalanine. L-Arogenate <=> L-Phenylalanine + H2O + CO2 (R00691, EC 4.2.1.51, 4.2.1.91). Catalysed by cyclohexadienyl dehydratase: YpsIP31758_3279; chorismate mutase / prephenate dehydratase: pheA.
  D-Ribose 5-phosphate => 5-Phospho-alpha-D-ribose 1-diphosphate. ATP + D-Ribose 5-phosphate <=> AMP + 5-Phospho-alpha-D-ribose 1-diphosphate (R01049, EC 2.7.6.1). Catalysed by ribose-phosphate pyrophosphokinase: prs (YpsIP31758_2070).
  3-Methyl-2-oxobutanoic acid => alpha-Isopropylmalate. alpha-Isopropylmalate + CoA <=> Acetyl-CoA + 3-Methyl-2-oxobutanoic acid + H2O (R01213, EC 2.3.3.13). Catalysed by 2-isopropylmalate synthase: leuA (YpsIP31758_3405).
  alpha-Isopropylmalate => (2R,3S)-3-Isopropylmalate. (2R,3S)-3-Isopropylmalate <=> alpha-Isopropylmalate (R10170, EC 4.2.1.33). Catalysed by 3-isopropylmalate/(R)-2-methylmalate dehydratase large subunit: leuC; 3-isopropylmalate/(R)-2-methylmalate dehydratase small subunit: leuD.
  (2R,3S)-3-Isopropylmalate => 4-Methyl-2-oxopentanoate. (2R,3S)-3-Isopropylmalate + NAD+ <=> 4-Methyl-2-oxopentanoate + CO2 + NADH + H+ (R10052, EC 1.1.1.85). Catalysed by 3-isopropylmalate dehydrogenase: leuB.
  L-Aspartate <=> Oxaloacetate. L-Aspartate + 2-Oxoglutarate <=> Oxaloacetate + L-Glutamate (R00355, EC 2.6.1.1). Catalysed by aspartate aminotransferase: YpsIP31758_2560.
  L-Aspartate => L-Asparagine. ATP + L-Aspartate + Ammonia <=> AMP + Diphosphate + L-Asparagine (R00483, EC 6.3.1.1). Catalysed by aspartate--ammonia ligase: asnA (YpsIP31758_0003).
  L-Aspartate => L-Asparagine. ATP + L-Aspartate + L-Glutamine + H2O <=> AMP + Diphosphate + L-Asparagine + L-Glutamate (R00578, EC 6.3.5.4). Catalysed by asparagine synthase (glutamine-hydrolysing): asnB (YpsIP31758_2913).
  L-Glutamate => L-Glutamine. ATP + L-Glutamate + Ammonia <=> ADP + Orthophosphate + L-Glutamine (R00253, EC 6.3.1.2). Catalysed by glutamine synthetase: glnA (YpsIP31758_0027).
  L-Glutamine => L-Glutamate. 2 L-Glutamate + NADP+ <=> L-Glutamine + 2-Oxoglutarate + NADPH + H+ (R00114, EC 1.4.1.13). Catalysed by glutamate synthase (NADPH) large chain: gltB (YpsIP31758_0466); glutamate synthase (NADPH) small chain: gltD (YpsIP31758_0465).
  L-Threonine <=> Glycine. L-Threonine <=> Glycine + Acetaldehyde (R00751, EC 4.1.2.48). Catalysed by threonine aldolase: ltaE (YpsIP31758_2620).
  Glycine <=> L-Serine. 5,10-Methylenetetrahydrofolate + Glycine + H2O <=> Tetrahydrofolate + L-Serine (R00945, EC 2.1.2.1). Catalysed by glycine hydroxymethyltransferase: glyA (YpsIP31758_1158).
  L-Serine => Pyruvate. L-Serine <=> Pyruvate + Ammonia (R00220, EC 4.3.1.17, 4.3.1.19). Catalysed by L-serine dehydratase: sdaA (YpsIP31758_2355); threonine dehydratase: ilvA, YpsIP31758_4146.
  2-Oxoglutarate <=> L-Glutamate. L-Alanine + 2-Oxoglutarate <=> Pyruvate + L-Glutamate (R00258, EC 2.6.1.2). Catalysed by alanine-synthesizing transaminase: YpsIP31758_1450.
  (S)-1-Pyrroline-5-carboxylate => L-Proline. L-Proline + NAD+ <=> (S)-1-Pyrroline-5-carboxylate + NADH + H+ (R01248, EC 1.5.1.2). Catalysed by pyrroline-5-carboxylate reductase: proC.
  O-Phospho-L-serine => L-Cysteine. O-Phospho-L-serine + Hydrogen sulfide <=> L-Cysteine + Orthophosphate (R07274, EC 2.5.1.47). Catalysed by cysteine synthase: cysK, YpsIP31758_4087.
  O-Acetyl-L-serine => S-Sulfo-L-cysteine. O-Acetyl-L-serine + Thiosulfate <=> S-Sulfo-L-cysteine + Acetate (R03132, EC 2.5.1.144). Catalysed by S-sulfo-L-cysteine synthase (O-acetyl-L-serine-dependent): cysM (YpsIP31758_1303).
  L-Histidinol => L-Histidine. L-Histidinol + 2 NAD+ + H2O <=> L-Histidine + 2 NADH + 2 H+ (R01158, EC 1.1.1.23). Catalysed by histidinol dehydrogenase: hisD.
  L-Leucine <=> 4-Methyl-2-oxopentanoate. L-Leucine + 2-Oxoglutarate <=> 4-Methyl-2-oxopentanoate + L-Glutamate (R01090, EC 2.6.1.42). Catalysed by branched-chain amino acid aminotransferase: ilvE.

Name of this pathway: Biosynthesis of amino acids - Yersinia pseudotuberculosis IP 31758 (serotype O:1b)
KEGG pathway ypi01230
Class: Pathway map

This map presents a modular architecture of the biosynthesis pathways of twenty amino acids, which may be viewed as consisting of the core part and its extensions. The core part is the KEGG module for conversion of three-carbon compounds from glyceraldehyde-3P to pyruvate, together with the pathways around serine and glycine. This KEGG module is the most conserved one in the KEGG MODULE database and is found in almost all the completely sequenced genomes. The extensions are the pathways containing the reaction modules RM001, RM033, RM032, and RM002 for biosynthesis of branched-chain amino acids (left) and basic amino acids (bottom), and the pathways for biosynthesis of histidine and aromatic amino acids (top right). It is interesting to note that the so-called essential amino acids that cannot be synthesized in human and other organisms generally appear in these extensions. Furthermore, the bottom extension of basic amino acids appears to be most divergent containing multiple pathways for lysine biosynthesis and multiple gene sets for arginine biosynthesis.

Modules complete in this genome:
  Valine/isoleucine biosynthesis, pyruvate => valine / 2-oxobutanoate => isoleucine (M00019)
  Serine biosynthesis, glycerate-3P => serine (M00020)
  Cysteine biosynthesis, serine => cysteine (M00021)
  Shikimate pathway, phosphoenolpyruvate + erythrose-4P => chorismate (M00022)
  Tryptophan biosynthesis, chorismate => tryptophan (M00023)
  Phenylalanine biosynthesis, chorismate => phenylpyruvate => phenylalanine (M00024)
  Tyrosine biosynthesis, chorismate => HPP => tyrosine (M00025)
  Histidine biosynthesis, PRPP => histidine (M00026)
  Ornithine biosynthesis, glutamate => ornithine (M00028)
  Citrate cycle, first carbon oxidation, oxaloacetate => 2-oxoglutarate (M00010)
  Glycolysis, core module involving three-carbon compounds (M00002)
  PRPP biosynthesis, ribose-5P => PRPP (M00005)
  Pentose phosphate pathway, non-oxidative phase, fructose-6P => ribose-5P (M00007)
  Proline biosynthesis, glutamate => proline (M00015)
  Lysine biosynthesis, succinyl-DAP pathway, aspartate => lysine (M00016)
  Methionine biosynthesis, aspartate => homoserine => methionine (M00017)
  Threonine biosynthesis, aspartate => homoserine => threonine (M00018)
  Isoleucine biosynthesis, threonine => 2-oxobutanoate => isoleucine (M00570)
  Leucine biosynthesis, 2-oxoisovalerate => 2-oxoisocaproate (M00432)
  Arginine biosynthesis, ornithine => arginine (M00844)
